Glycine, serine, alanine, and threonine metabolism in Staphylococcus aureus subsp aureus M899
Subsystem of AGORA2 Staphylococcus aureus subsp aureus M899, a genome-scale metabolic model of Staphylococcus aureus subsp aureus M899, version 2.01. It holds 21 reactions and 22 genes.

- L-aspartate + ATP → 4-Phospho-L-aspartate + ADP in the cytosol. aspartate kinase, irreversible, encoded by 585159.3.1389.peg or 585159.3.1452.peg.
- L-Aspartate 4-semialdehyde + NADP+ + phosphate ⇌ 4-Phospho-L-aspartate + H+ + NADPH in the cytosol. aspartate-semialdehyde dehydrogenase (EC 1.2.1.11), encoded by 585159.3.1453_2.peg.
- Choline + NAD+ → betaine aldehyde + H+ + NADH in the cytosol. choline dehydrogenase (EC 1.1.1.-, 1.1.1.1), encoded by SAWG_RS05830.
- betaine aldehyde + H2O + NAD+ → glycine betaine + 2 H+ + NADH in the cytosol. betaine-aldehyde dehydrogenase (EC 1.2.1.8), encoded by SAWG_RS05835.
- betaine aldehyde + H2O + NADP+ → glycine betaine + 2 H+ + NADPH in the cytosol. betaine-aldehyde dehydrogenase (EC 1.2.1.8), encoded by SAWG_RS05835.
- H+ + 3-hydroxypyruvate + NADH ⇌ D-glycerate + NAD+ in the cytosol. glycerate dehydrogenase (EC 1.1.1.29), encoded by SAWG_RS10180 or SAWG_RS17290.
- H+ + 3-hydroxypyruvate + NADPH ⇌ D-glycerate + NADP+ in the cytosol. Glycerate dehydrogenase (NADP) (EC 1.1.1.79, 1.1.1.81), encoded by SAWG_RS10180 or SAWG_RS17290.
- L-homoserine + NAD+ ⇌ L-Aspartate 4-semialdehyde + H+ + NADH in the cytosol. homoserine dehydrogenase (NADH) (EC 1.1.1.3), encoded by 585159.3.1390.peg.
- L-homoserine + NADP+ ⇌ L-Aspartate 4-semialdehyde + H+ + NADPH in the cytosol. homoserine dehydrogenase (NADPH) (EC 1.1.1.3), encoded by 585159.3.1390.peg.
- ATP + L-homoserine → ADP + H+ + O-phosphonato-L-homoserine(2-) in the cytosol. homoserine kinase (EC 2.7.1.39), encoded by 585159.3.1392_6.peg.
- H2O + O-phosphonato-L-homoserine(2-) → phosphate + L-threonine in the cytosol. Threonine Synthase (EC 4.2.3.1), encoded by 585159.3.1391.peg.
- L-threonine → Acetaldehyde + Glycine in the cytosol. Threonine aldolase, encoded by 585159.3.1378.peg.
- Glycine + H+ + Lipoylprotein → S-Aminomethyldihydrolipoylprotein + CO2 in the cytosol. glycine-cleavage complex (EC 1.4.4.2), encoded by SAWG_RS13270 or SAWG_RS13275.
- S-Aminomethyldihydrolipoylprotein + 5,6,7,8-Tetrahydrofolate → Dihydrolipolprotein + 5,10-Methylenetetrahydrofolate + Ammonium in the cytosol. glycine cleavage complex (EC 2.1.2.10), encoded by SAWG_RS13280 and SAWG_RS09945.
- Dihydrolipolprotein + NAD+ → H+ + Lipoylprotein + NADH in the cytosol. glycine-cleavage complex (EC 1.8.1.4), encoded by (unknown gene and SAWG_RS09945) or (SAWG_RS13270 and SAWG_RS13275 and SAWG_RS09945).
- L-serine + 5,6,7,8-Tetrahydrofolate ⇌ Glycine + H2O + 5,10-Methylenetetrahydrofolate in the cytosol. Glycine Hydroxymethyltransferase, Reversible (EC 2.1.2.1), encoded by 585159.3.2213.peg.
- Acetyl-CoA + Glycine → L-2-amino-3-oxobutanoic acid + CoA in the cytosol. glycine C-acetyltransferase irreversible, encoded by 585159.3.665_4.peg.
- NAD+ + L-threonine → L-2-amino-3-oxobutanoic acid + H+ + NADH in the cytosol. L-threonine dehydrogenase (EC 1.1.1.103), encoded by 585159.3.668.peg.
- L-threonine → 2-Oxobutanoate + Ammonium in the cytosol. L-Threonine Deaminase (EC 4.3.1.19), encoded by 585159.3.1497_2.peg or 585159.3.2159_3.peg.
- 3-phosphonatooxypyruvate(3-) + L-glutamate → 2-Oxoglutarate + O-Phospho-L-serine in the cytosol. Phosphoserine Transaminase (EC 2.6.1.52), encoded by 585159.3.1789_3.peg.
- H2O + O-Phospho-L-serine → phosphate + L-serine in the cytosol. Phosphoserine Phosphatase (L-Serine) (EC 3.1.3.3), encoded by 585159.3.1791_4.peg.